# Histidine metabolism - Cutibacterium acnes KCOM 1861 (= ChDC B594)
KEGG pathway cacn00340
Organism: Cutibacterium acnes KCOM 1861 (= ChDC B594) (Prokaryotes > Bacteria > Actinomycetota > Cutibacterium)
Genes are placed on KEGG's reference pathway by orthology. The organism may not use every step.
Class: Metabolism > Amino acid metabolism

## Histidine biosynthesis, PRPP => histidine (module M00026, complete in this genome)
1) 5-Phospho-alpha-D-ribose 1-diphosphate <=> 1-(5-Phospho-D-ribosyl)-ATP. 1-(5-Phospho-D-ribosyl)-ATP + Diphosphate <=> ATP + 5-Phospho-alpha-D-ribose 1-diphosphate (R01071, EC 2.4.2.17). Catalysed by ATP phosphoribosyltransferase: RN83_07535.
2) 1-(5-Phospho-D-ribosyl)-ATP => Phosphoribosyl-AMP. 1-(5-Phospho-D-ribosyl)-ATP + H2O <=> Phosphoribosyl-AMP + Diphosphate (R04035, EC 3.6.1.31). Catalysed by phosphoribosyl-ATP pyrophosphohydrolase: hisE (RN83_07540).
3) Phosphoribosyl-AMP => 5-(5-Phospho-D-ribosylaminoformimino)-1-(5-phosphoribosyl)-imidazole-4-carboxamide. Phosphoribosyl-AMP + H2O <=> 5-(5-Phospho-D-ribosylaminoformimino)-1-(5-phosphoribosyl)-imidazole-4-carboxamide (R04037, EC 3.5.4.19). Catalysed by phosphoribosyl-AMP cyclohydrolase: RN83_06000.
4) 5-(5-Phospho-D-ribosylaminoformimino)-1-(5-phosphoribosyl)-imidazole-4-carboxamide <=> N-(5'-Phospho-D-1'-ribulosylformimino)-5-amino-1-(5''-phospho-D-ribosyl)-4-imidazolecarboxamide (R04640, EC 5.3.1.16). Catalysed by phosphoribosyl isomerase A: RN83_06150.
5) N-(5'-Phospho-D-1'-ribulosylformimino)-5-amino-1-(5''-phospho-D-ribosyl)-4-imidazolecarboxamide => D-erythro-1-(Imidazol-4-yl)glycerol 3-phosphate. N-(5'-Phospho-D-1'-ribulosylformimino)-5-amino-1-(5''-phospho-D-ribosyl)-4-imidazolecarboxamide + L-Glutamine <=> D-erythro-1-(Imidazol-4-yl)glycerol 3-phosphate + 1-(5'-Phosphoribosyl)-5-amino-4-imidazolecarboxamide + L-Glutamate (R04558, EC 4.3.2.10). Catalysed by imidazole glycerol-phosphate synthase subunit HisF: RN83_07315; imidazole glycerol-phosphate synthase subunit HisH: RN83_06145.
6) D-erythro-1-(Imidazol-4-yl)glycerol 3-phosphate => 3-(Imidazol-4-yl)-2-oxopropyl phosphate. D-erythro-1-(Imidazol-4-yl)glycerol 3-phosphate <=> 3-(Imidazol-4-yl)-2-oxopropyl phosphate + H2O (R03457, EC 4.2.1.19). Catalysed by imidazoleglycerol-phosphate dehydratase: RN83_06140.
7) 3-(Imidazol-4-yl)-2-oxopropyl phosphate <=> L-Histidinol phosphate. L-Histidinol phosphate + 2-Oxoglutarate <=> 3-(Imidazol-4-yl)-2-oxopropyl phosphate + L-Glutamate (R03243, EC 2.6.1.9). Catalysed by histidinol-phosphate aminotransferase: RN83_00590, RN83_06135.
8) L-Histidinol phosphate => L-Histidinol. L-Histidinol phosphate + H2O <=> L-Histidinol + Orthophosphate (R03013, EC 3.1.3.15). Catalysed by histidinol-phosphatase: RN83_06740.
9) L-Histidinol => L-Histidinal. L-Histidinol + NAD+ <=> L-Histidinal + NADH + H+ (R03012, EC 1.1.1.23). Catalysed by histidinol dehydrogenase: RN83_06130.
10) L-Histidinal => L-Histidine. L-Histidinal + H2O + NAD+ <=> L-Histidine + NADH + H+ (R01163, EC 1.1.1.23). Catalysed by histidinol dehydrogenase: RN83_06130.

## Histidine degradation, histidine => N-formiminoglutamate => glutamate (module M00045, partly present)
1) L-Histidine => Urocanate. L-Histidine <=> Urocanate + Ammonia (R01168, EC 4.3.1.3). Catalysed by histidine ammonia-lyase: RN83_11085.
2) Urocanate => 4-Imidazolone-5-propanoate. 4-Imidazolone-5-propanoate <=> Urocanate + H2O (R02914, EC 4.2.1.49). Catalysed by urocanate hydratase: RN83_11065.
3) 4-Imidazolone-5-propanoate => N-Formimino-L-glutamate. 4-Imidazolone-5-propanoate + H2O <=> N-Formimino-L-glutamate (R02288, EC 3.5.2.7). Catalysed by imidazolonepropionase: RN83_11080.
4) N-Formimino-L-glutamate => N-Formyl-L-glutamate. Reaction R02286. No gene is listed for this step.
5) N-Formyl-L-glutamate => L-Glutamate. Reaction R00525. No gene is listed for this step.

## Further reactions
N-Methylhistamine => Methylimidazole acetaldehyde. N-Methylhistamine + H2O + Oxygen <=> Methylimidazole acetaldehyde + Ammonia + Hydrogen peroxide (R04674, EC 1.4.3.4). Catalysed by monoamine oxidase: RN83_01735.

## Modules complete in this genome
Histidine biosynthesis, PRPP => histidine (M00026)
